UDP-alpha-D-glucose biosynthesis I in an organism or community that the file does not name
Subsystem of GCA_900447045.1 (dienerlab/2026_strain_course), a genome-scale metabolic model of an organism or community that the file does not name. It holds 7 reactions and 3 genes.

1. UTP:alpha-D-glucose-1-phosphate uridylyltransferase (rxn00213_c0), EC 2.7.7.64, 2.7.7.9
   UTP + Glucose-1-phosphate <-> PPi + UDP-glucose  (cytosol)
   Genes: UAWH01000005_1_142

2. alpha-D-Glucose 1-phosphate 1,6-phosphomutase (rxn00704_c0), EC 5.4.2.2
   Glucose-1-phosphate <-> D-glucose-6-phosphate  (cytosol)
   Genes: UAWH01000014_1_1266

3. D-Ribose 1,5-phosphomutase (rxn00778_c0), EC 5.4.2.2
   Ribose 1-phosphate <-> ribose-5-phosphate  (cytosol)
   Genes: UAWH01000014_1_1266 or UAWH01000018_1_122

4. alpha-D-Hexose 1-phosphate 1,6-phosphomutase (rxn02379_c0), EC 5.4.2.2
   alpha-D-Hexose 1-phosphate <-> alpha-D-Hexose 6-phosphate  (cytosol)
   Genes: UAWH01000014_1_1266

5. UTP:beta-L-arabinose-1-phosphate uridylyltransferase (rxn06306_c0), EC 2.7.7.64, 2.7.7.9
   UTP + beta-L-Arabinose 1-phosphate <-> PPi + UDP-L-arabinose  (cytosol)
   Genes: UAWH01000005_1_142

6. alpha-D-glucose 1,6-phosphomutase (rxn12204_c0), EC 5.4.2.2
   Glucose-1-phosphate <-> beta-D-Glucose 6-phosphate  (cytosol)
   Genes: UAWH01000014_1_1266

7. D-Ribose 1,5-phosphomutase (rxn15115_c0), EC 5.4.2.2
   Ribose 1-phosphate <-> alpha-D-Ribose 5-phosphate  (cytosol)
   Genes: UAWH01000014_1_1266 or UAWH01000018_1_122

Genes: UAWH01000005_1_142, UAWH01000014_1_1266, UAWH01000018_1_122